One subsystem of AGORA2 Escherichia coli 5412, a genome-scale metabolic model of Escherichia coli 5412, version 2.01: 17 reactions and 22 genes.

- 5-amino-1-(5-phospho-D-ribosyl)imidazole-4-carboxylate + H+ -> 5-amino-1-(5-phospho-D-ribosyl)imidazole + CO2 in the cytosol. 5aizc decarboxylase (EC 4.1.1.21), encoded by (EC5412_RS22075 and EC5412_RS22070) or EC5412_RS22075 or EC5412_RS22070.
- 5-Hydroxyisourate + H2O <-> 5-Hydroxy-2-oxo-4-ureido-2,5-dihydro-1H-imidazole-5-carboxylate + H+ in the cytosol. 5-Hydroxyisourate amidohydrolase, encoded by EC5412_RS18540 or WP_000126564.1.
- Adenosine + H2O + H+ -> Inosine + Ammonium in the cytosol. Adenosine Deaminase (EC 3.5.4.4), encoded by WP_000567512.1 or EC5412_RS14795.
- Inosine + phosphate <-> Hypoxanthine + alpha-D-Ribose 1-phosphate in the cytosol. Purine-Nucleoside Phosphorylase (Inosine) (EC 2.4.2.1, 2.4.2.15), encoded by EC5412_RS24845 or WP_000224877.1.
- Deoxyinosine + phosphate <-> 2-Deoxy-D-ribose 1-phosphate + Hypoxanthine in the cytosol. Purine-Nucleoside Phosphorylase (Deoxyinosine) (EC 2.4.2.1, 2.4.2.4), encoded by EC5412_RS24845 or WP_000224877.1.
- 2-deoxyadenosine + phosphate <-> 2-Deoxy-D-ribose 1-phosphate + Adenine in the cytosol. Purine-Nucleoside Phosphorylase (Deoxyadenosine) (EC 2.4.2.1), encoded by EC5412_RS24845 or WP_000224877.1.
- Deoxyguanosine + phosphate <-> 2-Deoxy-D-ribose 1-phosphate + Guanine in the cytosol. Purine-Nucleoside Phosphorylase (Deoxyguanosine) (EC 2.4.2.1, 2.4.2.4), encoded by EC5412_RS24845 or WP_000224877.1.
- Guanine + H2O + H+ -> Ammonium + Xanthine in the cytosol. Guanine Deaminase (EC 3.5.4.3), encoded by (WP_010917852.1 or EC5412_RS07975) or (WP_000567512.1 or EC5412_RS14795).
- Diphosphate + Xanthosine 5-phosphate <-> 5-Phospho-alpha-D-ribose 1-diphosphate + Xanthine in the cytosol. Xanthine phosphoribosyltransferase, reversible (EC 2.4.2.22, 2.4.2.8), encoded by EC5412_RS24160 or EC5412_RS23490 or WP_001291990.1.
- H2O + NAD+ + Xanthine -> H+ + NADH + Urate in the cytosol. Xanthine:NAD+ Oxidoreductase (EC 1.17.1.4), encoded by EC5412_RS23335 or (EC5412_RS08050 and EC5412_RS08055 and EC5412_RS08060).
- Guanosine + phosphate <-> Guanine + alpha-D-Ribose 1-phosphate in the cytosol. Purine-Nucleoside Phosphorylase (Guanosine) (EC 2.4.2.1, 2.4.2.15), encoded by EC5412_RS24845 or WP_000224877.1.
- Nebularine + phosphate <-> Purine + alpha-D-Ribose 1-phosphate in the cytosol. Purine nucleoside:orthophosphate ribosyltransferase, encoded by WP_000224877.1.
- Adenosine + H2O -> Adenine + D-ribose in the cytosol. adenosine hydrolase (EC 3.2.2.8), encoded by EC5412_RS24620 or EC5412_RS11385.
- Allantoin + H2O -> allantoate + H+ in the cytosol. allantoinase (EC 3.5.2.5), encoded by EC5412_RS22130.
- H2O + IMP -> Inosine + phosphate in the cytosol. 5-Nucleotidase (IMP) (EC 3.1.3.5, 3.1.3.99), encoded by EC5412_RS22320.
- NAD+ + (-)-Ureidoglycolate -> H+ + NADH + Oxalureate in the cytosol. ureidoglycolate dehydrogenase (EC 1.1.1.154), encoded by EC5412_RS22100 or EC5412_RS22100.
- NADP+ + (-)-Ureidoglycolate <-> H+ + NADPH + Oxalureate in the cytosol. (S)-urdglyc[c]:nad[c]P+ oxidoreductase (EC 1.1.1.154), encoded by EC5412_RS22100 or EC5412_RS22100.

Subsystem: Purine catabolism